Benzoate degradation in Shuttleworthella satelles DSM 14600
Subsystem of 626523.3 (emmamglass/ProbioticsAndWomensHealth), a genome-scale metabolic model of Shuttleworthella satelles DSM 14600. It holds 4 reactions and 4 genes.
The model file names no subsystems; reactions are grouped by the subsystem or pathway that their identifiers have in BiGG, VMH, KEGG or MetaCyc, so a group may be only a fragment of its pathway.
Gene identifiers with a prefix, such as pkc:PKB_4072, appear to be sequence matches in KEGG and can belong to other species.

1. 4-Carboxymethylbut-3-en-4-olide enol-lactonohydrolase (rxn02144_c), EC 3.1.1.24
   3-oxoadipate-enol-lactone + H2O <=> 3-Oxoadipate + H+  (cytosol)
   Genes: pkc:PKB_4072 or strm:M444_06640

2. benzoate 1,2-dioxygenase (rxn03897_c), EC 1.14.12.10
   NADH + O2 + H+ + Benzoate => cis-1,2-dihydroxybenzoate + NAD  (cytosol)
   Genes: bcoh:BC6307_06760

3. rxn03898 (rxn03898_c), EC 1.14.12.10
   NADPH + O2 + H+ + Benzoate => NADP + cis-1,2-dihydroxybenzoate  (cytosol)
   Genes: bcoh:BC6307_06760

4. (S)-3-Hydroxybutanoyl-CoA:NADP+ oxidoreductase (rxn34632_c), EC 1.1.1.157
   NADPH + H+ + Acetoacetyl-CoA <=> NADP + (S)-3-Hydroxybutyryl-CoA  (cytosol)
   Genes: cls:CXIVA_16800